One subsystem of Lactobacillus_jensenii_269-3_RAST_fbamodel_SEED_model (opencobra/COBRA.papers), a genome-scale metabolic model of Lactobacillus jensenii: 3 reactions and 1 gene.
The model file names no subsystems; reactions are grouped by the subsystem or pathway that their identifiers have in BiGG, VMH, KEGG or MetaCyc, so a group may be only a fragment of its pathway.

1. rxn03012, EC 3.5.99.-
   L-2-Amino-6-oxopimelate → H2O + H+ + tetrahydrodipicolinate  (cytosol_0)
   Genes: unknown gene

2. UDP N acetylmuramoyl L alanyl D glutamate L meso 2 6 diaminoheptanedioate gamma ligase ADP forming, EC 6.3.2.13
   meso-2,6-Diaminopimelate + ATP + UDP-N-acetylmuramoyl-L-alanyl-D-glutamate → ADP + H+ + Phosphate + UDP-N-acetylmuramoyl-L-alanyl-D-gamma-glutamyl-meso-2-6-diaminopimelate  (cytosol_0)
   Genes: unknown gene

3. UDP N acetylmuramoyl L alanyl D glutamyl meso 2 6 diaminoheptanedioate D alanyl D alanine ligaseADP forming, EC 6.3.2.10, 6.3.2.15
   ATP + Ala-Ala + UDP-N-acetylmuramoyl-L-alanyl-D-gamma-glutamyl-meso-2-6-diaminopimelate → ADP + Phosphate + H+ + UDP-N-acetylmuramoyl-L-alanyl-D-glutamyl-6-carboxy-L-lysyl-D-alanyl- D-alanine  (cytosol_0)
   Genes: Lactobacillus_jensenii_269-3.RAST.CDS.1399

Subsystem: Lysine biosynthesis